One subsystem of model_thermofilum_v4 (SophiaSantos/DesignOptimizationMicrobialCommunities), a genome-scale metabolic model of an organism or community that the file does not name: 43 reactions and 28 genes.

1. 2-Phospho-D-glycerate <=> Phosphoenolpyruvate + H2O, EC 4.2.1.11
   2-Phospho-D-glycerate <=> Phosphoenolpyruvate + H2O  (cytoplasmic)
   Genes: N186_RS00675 or N186_RS01435

2. ATP + Pyruvate <=> ADP + Phosphoenolpyruvate, EC 2.7.1.40
   ATP + Pyruvate <=> ADP + Phosphoenolpyruvate  (cytoplasmic)
   Genes: N186_RS02570

3. Isocitrate + NAD+ <=> 2-Oxoglutarate + CO2 + NADH + H+, EC 1.1.1.286, 1.1.1.41
   Isocitrate + NAD+ <=> CO2 + NADH + 2-Oxoglutarate + H+  (cytoplasmic)

4. L-Alanine + 2-Oxoglutarate <=> Pyruvate + L-Glutamate, EC 2.6.1.2
   L-Alanine + 2-Oxoglutarate <=> L-Glutamate + Pyruvate  (cytoplasmic)

5. ATP + Pyruvate + H+ + HCO3- => Orthophosphate + ADP + Oxaloacetate, EC 6.4.1.1
   ATP + HCO3- + Pyruvate + H+ => ADP + Orthophosphate + Oxaloacetate  (cytoplasmic)
   Genes: N186_RS01470

6. L-Aspartate + 2-Oxoglutarate <=> Oxaloacetate + L-Glutamate, EC 2.6.1.1
   L-Aspartate + 2-Oxoglutarate <=> Oxaloacetate + L-Glutamate  (cytoplasmic)
   Genes: N186_RS06165 or N186_RS01290 or N186_RS00965 or N186_RS08755

7. ATP + L-Glutamate + Ammonia => ADP + Orthophosphate + L-Glutamine, EC 6.3.1.2
   Ammonia + ATP + L-Glutamate => L-Glutamine + ADP + Orthophosphate  (cytoplasmic)
   Genes: N186_RS06440

8. 2 L-Glutamate + NADP+ <=> L-Glutamine + 2-Oxoglutarate + NADPH + H+, EC 1.4.1.13
   NADP+ + 2 L-Glutamate <=> L-Glutamine + NADPH + 2-Oxoglutarate + H+  (cytoplasmic)
   Genes: N186_RS00020

9. O-Phospho-L-serine + 2-Oxoglutarate <=> 3-Phosphonooxypyruvate + L-Glutamate, EC 2.6.1.52
   O-Phospho-L-serine + 2-Oxoglutarate <=> 3-Phosphonooxypyruvate + L-Glutamate  (cytoplasmic)

10. 3-Phospho-D-glycerate + NAD+ <=> 3-Phosphonooxypyruvate + NADH + H+, EC 1.1.1.95
   NAD+ + 3-Phospho-D-glycerate <=> 3-Phosphonooxypyruvate + NADH + H+  (cytoplasmic)

11. Orthophosphate + Diphosphate + S-Adenosyl-L-methionine => ATP + L-Methionine + H2O, EC 2.5.1.6
   Diphosphate + S-Adenosyl-L-methionine + Orthophosphate => L-Methionine + ATP + H2O  (cytoplasmic)
   Genes: N186_RS04885

12. 5-Methyltetrahydrofolate + L-Homocysteine <=> Tetrahydrofolate + L-Methionine, EC 2.1.2.1
   L-Homocysteine + 5-Methyltetrahydrofolate <=> L-Methionine + Tetrahydrofolate  (cytoplasmic)

13. L-Arginine + H2O <=> L-Ornithine + Urea, EC 3.5.3.1
   L-Arginine + H2O <=> L-Ornithine + Urea  (cytoplasmic)

14. L-Ornithine => L-Proline + Ammonia, EC 4.3.1.12
   L-Ornithine => Ammonia + L-Proline  (cytoplasmic)
   Genes: N186_RS07980

15. L-Proline + NADP+ <=> (S)-1-Pyrroline-5-carboxylate + NADPH + H+, EC 1.5.1.2
   NADP+ + L-Proline <=> NADPH + (S)-1-Pyrroline-5-carboxylate + H+  (cytoplasmic)
   Genes: N186_RS00795

16. L-Proline + NAD+ <=> (S)-1-Pyrroline-5-carboxylate + NADH + H+, EC 1.5.1.21, 1.5.1.49, 1.5.1.1
   NAD+ + L-Proline <=> (S)-1-Pyrroline-5-carboxylate + NADH + H+  (cytoplasmic)

17. beta-D-Fructose 1,6-bisphosphate <=> Glycerone phosphate + D-Glyceraldehyde 3-phosphate, EC 4.1.2.13
   beta-D-Fructose 1,6-bisphosphate <=> D-Glyceraldehyde 3-phosphate + Glycerone phosphate  (cytoplasmic)
   Genes: N186_RS01785

18. Glycerone phosphate <=> D-Glyceraldehyde 3-phosphate, EC 5.3.1.1
   Glycerone phosphate <=> D-Glyceraldehyde 3-phosphate  (cytoplasmic)

19. Sedoheptulose 7-phosphate + D-Glyceraldehyde 3-phosphate <=> D-Ribose 5-phosphate + D-Xylulose 5-phosphate, EC 2.2.1.1
   D-Glyceraldehyde 3-phosphate + Sedoheptulose 7-phosphate <=> D-Ribose 5-phosphate + D-Xylulose 5-phosphate  (cytoplasmic)

20. D-Ribose 5-phosphate <=> D-Ribulose 5-phosphate, EC 5.3.1.6
   D-Ribose 5-phosphate <=> D-Ribulose 5-phosphate  (cytoplasmic)
   Genes: N186_RS02555

21. D-Ribulose 5-phosphate <=> D-Xylulose 5-phosphate, EC 5.1.3.1
   D-Ribulose 5-phosphate <=> D-Xylulose 5-phosphate  (cytoplasmic)

22. beta-D-Fructose 6-phosphate + D-Glyceraldehyde 3-phosphate <=> D-Erythrose 4-phosphate + D-Xylulose 5-phosphate, EC 2.2.1.1
   D-Glyceraldehyde 3-phosphate + beta-D-Fructose 6-phosphate <=> D-Erythrose 4-phosphate + D-Xylulose 5-phosphate  (cytoplasmic)

23. Sedoheptulose 7-phosphate + D-Glyceraldehyde 3-phosphate <=> D-Erythrose 4-phosphate + beta-D-Fructose 6-phosphate, EC 2.2.1.2
   D-Glyceraldehyde 3-phosphate + Sedoheptulose 7-phosphate <=> D-Erythrose 4-phosphate + beta-D-Fructose 6-phosphate  (cytoplasmic)

24. ATP + D-Ribose 5-phosphate <=> AMP + 5-Phospho-alpha-D-ribose 1-diphosphate, EC 2.7.6.1
   D-Ribose 5-phosphate + ATP <=> AMP + 5-Phospho-alpha-D-ribose 1-diphosphate  (cytoplasmic)
   Genes: N186_RS02505 or N186_RS02855

25. D-Glyceraldehyde 3-phosphate + Orthophosphate + NAD+ <=> 3-Phospho-D-glyceroyl phosphate + NADH + H+, EC 1.2.1.59, 1.2.1.12
   D-Glyceraldehyde 3-phosphate + Orthophosphate + NAD+ <=> 3-Phospho-D-glyceroyl phosphate + NADH + H+  (cytoplasmic)
   Genes: N186_RS05135 or N186_RS04335

26. ATP + 3-Phospho-D-glycerate <=> ADP + 3-Phospho-D-glyceroyl phosphate, EC 2.7.2.3
   ATP + 3-Phospho-D-glycerate <=> 3-Phospho-D-glyceroyl phosphate + ADP  (cytoplasmic)
   Genes: N186_RS05220 or N186_RS03700

27. L-Serine + Indoleglycerol phosphate <=> L-Tryptophan + D-Glyceraldehyde 3-phosphate + H2O, EC 4.2.1.20
   L-Serine + Indoleglycerol phosphate <=> D-Glyceraldehyde 3-phosphate + L-Tryptophan + H2O  (cytoplasmic)
   Genes: N186_RS07300

28. ATP + L-Aspartate <=> ADP + 4-Phospho-L-aspartate, EC 2.7.2.4
   L-Aspartate + ATP <=> ADP + 4-Phospho-L-aspartate  (cytoplasmic)

29. NADPH + H+ + 4-Phospho-L-aspartate <=> Orthophosphate + NADP+ + L-Aspartate 4-semialdehyde, EC 1.2.1.11
   NADPH + H+ + 4-Phospho-L-aspartate <=> NADP+ + L-Aspartate 4-semialdehyde + Orthophosphate  (cytoplasmic)

30. NADPH + H+ + L-Aspartate 4-semialdehyde <=> NADP+ + L-Homoserine, EC 1.1.1.3
   NADPH + L-Aspartate 4-semialdehyde + H+ <=> L-Homoserine + NADP+  (cytoplasmic)

31. Succinyl-CoA + L-Homoserine => CoA + O-Succinyl-L-homoserine, EC 2.3.1.46
   L-Homoserine + Succinyl-CoA => CoA + O-Succinyl-L-homoserine  (cytoplasmic)

32. ATP + L-Homoserine => ADP + O-Phospho-L-homoserine, EC 2.7.1.39
   L-Homoserine + ATP => ADP + O-Phospho-L-homoserine  (cytoplasmic)

33. O-Phospho-L-homoserine + H2O => L-Threonine + Orthophosphate, EC 4.2.3.1
   H2O + O-Phospho-L-homoserine => L-Threonine + Orthophosphate  (cytoplasmic)
   Genes: N186_RS09180

34. L-Threonine => 2-Oxobutanoate + Ammonia, EC 4.3.1.19
   L-Threonine => 2-Oxobutanoate + Ammonia  (cytoplasmic)
   Genes: N186_RS04260

35. L-Threonine <=> Glycine + Acetaldehyde, EC 4.1.2.48, 4.1.2.5
   L-Threonine <=> Glycine + Acetaldehyde  (cytoplasmic)

36. ATP + L-Aspartate + Ammonia => AMP + Diphosphate + L-Asparagine, EC 6.3.1.1, 6.3.5.4
   L-Aspartate + Ammonia + ATP => Diphosphate + L-Asparagine + AMP  (cytoplasmic)
   Genes: N186_RS00760

37. 2-Phospho-D-glycerate <=> 3-Phospho-D-glycerate, EC 5.4.2.12, 5.4.2.11
   2-Phospho-D-glycerate <=> 3-Phospho-D-glycerate  (cytoplasmic)
   Genes: N186_RS05075

38. O-Phospho-L-serine + Hydrogen sulfide => L-Cysteine + Orthophosphate, EC 2.5.1.65, 2.5.1.47
   O-Phospho-L-serine + Hydrogen sulfide => L-Cysteine + Orthophosphate  (cytoplasmic)
   Genes: N186_RS08295 or N186_RS00680

39. O-Phospho-L-serine + H2O => L-Serine + Orthophosphate, EC 3.1.3.3
   O-Phospho-L-serine + H2O => L-Serine + Orthophosphate  (cytoplasmic)

40. L-Serine => Pyruvate + Ammonia, EC 1.3.3.8
   L-Serine => Ammonia + Pyruvate  (cytoplasmic)

41. L-Serine + Acetyl-CoA <=> O-Acetyl-L-serine + CoA, EC 2.3.1.30
   L-Serine + Acetyl-CoA <=> O-Acetyl-L-serine + CoA  (cytoplasmic)

42. O-Acetyl-L-serine + Hydrogen sulfide => L-Cysteine + Acetate, EC 2.5.1.65, 2.5.1.47
   O-Acetyl-L-serine + Hydrogen sulfide => L-Cysteine + Acetate  (cytoplasmic)
   Genes: N186_RS08295 or N186_RS00680

43. H+ + O-Acetyl-L-serine + Thiosulfate <=> Acetate + S-Sulfo-L-cysteine, EC 2.5.1.144
   O-Acetyl-L-serine + Thiosulfate + H+ <=> Acetate + S-Sulfo-L-cysteine  (cytoplasmic)

Subsystem: Biosynthesis of amino acids